One subsystem of AGORA2 Acinetobacter baumannii AB 2008 15 70, a genome-scale metabolic model of Acinetobacter baumannii AB 2008 15 70, version 2.01: 3 reactions and 2 genes.

1. nitrate reductase NADH, EC 1.7.1.1
   H+ + NADH + Nitrate → H2O + NAD+ + Nitrite  (cytosol)
   Genes: 1221259.3.602_34.peg

2. nitrate reductase NADPH, EC 1.7.1.3
   H+ + NADPH + Nitrate → H2O + NADP+ + Nitrite  (cytosol)
   Genes: 1221259.3.602_34.peg

3. Ureidoglycolate hydrolase, EC 3.5.3.19
   H2O + 2 H+ + (-)-Ureidoglycolate → CO2 + glyoxylate + 2 Ammonium  (cytosol)
   Genes: B755_RS0103605

Genes: 1221259.3.602_34.peg, B755_RS0103605

Subsystem: Nitrogen metabolism